Pathway: Biosynthesis of amino acids - Hymenobacter sublimis
KEGG pathway hsb01230
Organism: Hymenobacter sublimis (Prokaryotes > Bacteria > Bacteroidota > Hymenobacter)
The steps and any description are KEGG's general ones. This genome's genes are matched to them by orthology.
Only part of this genome's gene assignments is listed here.
Class: Pathway map

This map presents a modular architecture of the biosynthesis pathways of twenty amino acids, which may be viewed as consisting of the core part and its extensions. The core part is the KEGG module for conversion of three-carbon compounds from glyceraldehyde-3P to pyruvate, together with the pathways around serine and glycine. This KEGG module is the most conserved one in the KEGG MODULE database and is found in almost all the completely sequenced genomes. The extensions are the pathways containing the reaction modules RM001, RM033, RM032, and RM002 for biosynthesis of branched-chain amino acids (left) and basic amino acids (bottom), and the pathways for biosynthesis of histidine and aromatic amino acids (top right). It is interesting to note that the so-called essential amino acids that cannot be synthesized in human and other organisms generally appear in these extensions. Furthermore, the bottom extension of basic amino acids appears to be most divergent containing multiple pathways for lysine biosynthesis and multiple gene sets for arginine biosynthesis.

Methionine biosynthesis, aspartate => homoserine => methionine (module M00017, complete in this genome)
1. L-Aspartate => 4-Phospho-L-aspartate. ATP + L-Aspartate <=> ADP + 4-Phospho-L-aspartate (R00480, EC 2.7.2.4). Catalysed by aspartate kinase: MWH26_05275, MWH26_07205; bifunctional aspartokinase / homoserine dehydrogenase 1: thrA (MWH26_17540).
2. 4-Phospho-L-aspartate => L-Aspartate 4-semialdehyde. L-Aspartate 4-semialdehyde + Orthophosphate + NADP+ <=> 4-Phospho-L-aspartate + NADPH + H+ (R02291, EC 1.2.1.11). Catalysed by aspartate-semialdehyde dehydrogenase: MWH26_15540.
3. L-Aspartate 4-semialdehyde => L-Homoserine. L-Homoserine + NAD+ <=> L-Aspartate 4-semialdehyde + NADH + H+ (R01773, EC 1.1.1.3). Catalysed by homoserine dehydrogenase: MWH26_15605; bifunctional aspartokinase / homoserine dehydrogenase 1: thrA. Alternatively: L-Homoserine + NADP+ <=> L-Aspartate 4-semialdehyde + NADPH + H+ (R01775, EC 1.1.1.3). Catalysed by homoserine dehydrogenase: MWH26_15605; bifunctional aspartokinase / homoserine dehydrogenase 1: thrA.
4. L-Homoserine => O-Succinyl-L-homoserine. Succinyl-CoA + L-Homoserine <=> CoA + O-Succinyl-L-homoserine (R01777, EC 2.3.1.46). Catalysed by homoserine O-acetyltransferase/O-succinyltransferase: metX (MWH26_15600).
5. O-Succinyl-L-homoserine => L-Cystathionine. O-Succinyl-L-homoserine + L-Cysteine <=> L-Cystathionine + Succinate (R03260, EC 2.5.1.48). Catalysed by cystathionine gamma-synthase: MWH26_02350.
6. From the product of step 3: L-Homoserine => O-Phospho-L-homoserine. ATP + L-Homoserine <=> ADP + O-Phospho-L-homoserine (R01771, EC 2.7.1.39). Catalysed by homoserine kinase: MWH26_17545.
7. O-Phospho-L-homoserine => L-Cystathionine. Reaction R13363.
8. L-Cystathionine => L-Homocysteine. L-Cystathionine + H2O <=> L-Homocysteine + Ammonia + Pyruvate (R01286, EC 4.4.1.13). Catalysed by cysteine-S-conjugate beta-lyase: MWH26_13910.
9. L-Homocysteine => L-Methionine. 5-Methyltetrahydrofolate + L-Homocysteine <=> Tetrahydrofolate + L-Methionine (R00946, EC 2.1.1.13). Catalysed by 5-methyltetrahydrofolate--homocysteine methyltransferase: metH (MWH26_17015).

Lysine biosynthesis, DAP aminotransferase pathway, aspartate => lysine (module M00527, complete in this genome)
1. L-Aspartate => 4-Phospho-L-aspartate. Reaction R00480 (MWH26_05275, MWH26_07205, thrA), as in step 1 of module M00017.
2. 4-Phospho-L-aspartate => L-Aspartate 4-semialdehyde. Reaction R02291 (MWH26_15540), as in step 2 of module M00017.
3. L-Aspartate 4-semialdehyde => (2S,4S)-4-Hydroxy-2,3,4,5-tetrahydrodipicolinate. L-Aspartate 4-semialdehyde + Pyruvate <=> (2S,4S)-4-Hydroxy-2,3,4,5-tetrahydrodipicolinate + H2O (R10147, EC 4.3.3.7). Catalysed by 4-hydroxy-tetrahydrodipicolinate synthase: dapA (MWH26_07725).
4. (2S,4S)-4-Hydroxy-2,3,4,5-tetrahydrodipicolinate => 2,3,4,5-Tetrahydrodipicolinate. 2,3,4,5-Tetrahydrodipicolinate + NAD+ + H2O <=> (2S,4S)-4-Hydroxy-2,3,4,5-tetrahydrodipicolinate + NADH + H+ (R04198, EC 1.17.1.8). Catalysed by 4-hydroxy-tetrahydrodipicolinate reductase: dapB (MWH26_12700). Alternatively: 2,3,4,5-Tetrahydrodipicolinate + NADP+ + H2O <=> (2S,4S)-4-Hydroxy-2,3,4,5-tetrahydrodipicolinate + NADPH + H+ (R04199, EC 1.17.1.8). Catalysed by 4-hydroxy-tetrahydrodipicolinate reductase: dapB.
5. 2,3,4,5-Tetrahydrodipicolinate => LL-2,6-Diaminoheptanedioate. LL-2,6-Diaminoheptanedioate + 2-Oxoglutarate <=> 2,3,4,5-Tetrahydrodipicolinate + L-Glutamate + H2O (R07613, EC 2.6.1.83). Catalysed by LL-diaminopimelate aminotransferase: MWH26_17680.
6. LL-2,6-Diaminoheptanedioate <=> meso-2,6-Diaminoheptanedioate (R02735, EC 5.1.1.7). Catalysed by diaminopimelate epimerase: dapF (MWH26_14675).
7. meso-2,6-Diaminoheptanedioate => L-Lysine. meso-2,6-Diaminoheptanedioate <=> L-Lysine + CO2 (R00451, EC 4.1.1.20). Catalysed by diaminopimelate decarboxylase: lysA (MWH26_05270).

Histidine biosynthesis, PRPP => histidine (module M00026, complete in this genome)
1. 5-Phospho-alpha-D-ribose 1-diphosphate => 1-(5-Phospho-D-ribosyl)-ATP. 1-(5-Phospho-D-ribosyl)-ATP + Diphosphate <=> ATP + 5-Phospho-alpha-D-ribose 1-diphosphate (R01071, EC 2.4.2.17). Catalysed by ATP phosphoribosyltransferase: hisG (MWH26_08425).
2. 1-(5-Phospho-D-ribosyl)-ATP => Phosphoribosyl-AMP. 1-(5-Phospho-D-ribosyl)-ATP + H2O <=> Phosphoribosyl-AMP + Diphosphate (R04035, EC 3.6.1.31). Catalysed by phosphoribosyl-AMP cyclohydrolase / phosphoribosyl-ATP pyrophosphohydrolase: hisIE (MWH26_08465).
3. Phosphoribosyl-AMP => 5-(5-Phospho-D-ribosylaminoformimino)-1-(5-phosphoribosyl)-imidazole-4-carboxamide. Phosphoribosyl-AMP + H2O <=> 5-(5-Phospho-D-ribosylaminoformimino)-1-(5-phosphoribosyl)-imidazole-4-carboxamide (R04037, EC 3.5.4.19). Catalysed by phosphoribosyl-AMP cyclohydrolase / phosphoribosyl-ATP pyrophosphohydrolase: hisIE.
4. 5-(5-Phospho-D-ribosylaminoformimino)-1-(5-phosphoribosyl)-imidazole-4-carboxamide <=> N-(5'-Phospho-D-1'-ribulosylformimino)-5-amino-1-(5''-phospho-D-ribosyl)-4-imidazolecarboxamide (R04640, EC 5.3.1.16). Catalysed by phosphoribosylformimino-5-aminoimidazole carboxamide ribotide isomerase: hisA (MWH26_08455).
5. N-(5'-Phospho-D-1'-ribulosylformimino)-5-amino-1-(5''-phospho-D-ribosyl)-4-imidazolecarboxamide => D-erythro-1-(Imidazol-4-yl)glycerol 3-phosphate. N-(5'-Phospho-D-1'-ribulosylformimino)-5-amino-1-(5''-phospho-D-ribosyl)-4-imidazolecarboxamide + L-Glutamine <=> D-erythro-1-(Imidazol-4-yl)glycerol 3-phosphate + 1-(5'-Phosphoribosyl)-5-amino-4-imidazolecarboxamide + L-Glutamate (R04558, EC 4.3.2.10). Catalysed by imidazole glycerol-phosphate synthase subunit HisF: hisF (MWH26_08460); imidazole glycerol-phosphate synthase subunit HisH: hisH (MWH26_08450).
6. D-erythro-1-(Imidazol-4-yl)glycerol 3-phosphate => 3-(Imidazol-4-yl)-2-oxopropyl phosphate. D-erythro-1-(Imidazol-4-yl)glycerol 3-phosphate <=> 3-(Imidazol-4-yl)-2-oxopropyl phosphate + H2O (R03457, EC 4.2.1.19). Catalysed by imidazoleglycerol-phosphate dehydratase / histidinol-phosphatase: hisB (MWH26_08445).
7. 3-(Imidazol-4-yl)-2-oxopropyl phosphate => L-Histidinol phosphate. L-Histidinol phosphate + 2-Oxoglutarate <=> 3-(Imidazol-4-yl)-2-oxopropyl phosphate + L-Glutamate (R03243, EC 2.6.1.9). Catalysed by histidinol-phosphate aminotransferase: hisC (MWH26_08435).
8. L-Histidinol phosphate => L-Histidinol. L-Histidinol phosphate + H2O <=> L-Histidinol + Orthophosphate (R03013, EC 3.1.3.15). Catalysed by imidazoleglycerol-phosphate dehydratase / histidinol-phosphatase: hisB.
9. L-Histidinol => L-Histidinal. L-Histidinol + NAD+ <=> L-Histidinal + NADH + H+ (R03012, EC 1.1.1.23). Catalysed by histidinol dehydrogenase: hisD (MWH26_08430).
10. L-Histidinal => L-Histidine. L-Histidinal + H2O + NAD+ <=> L-Histidine + NADH + H+ (R01163, EC 1.1.1.23). Catalysed by histidinol dehydrogenase: hisD.

Tryptophan biosynthesis, chorismate => tryptophan (module M00023, complete in this genome)
1. Chorismate => Anthranilate. Chorismate + Ammonia <=> Anthranilate + Pyruvate + H2O (R00985, EC 4.1.3.27). Catalysed by anthranilate synthase component I: MWH26_05830; anthranilate synthase component II: MWH26_00535, MWH26_05835. Alternatively: Chorismate + L-Glutamine <=> Anthranilate + Pyruvate + L-Glutamate (R00986, EC 4.1.3.27). Catalysed by anthranilate synthase component I: MWH26_05830; anthranilate synthase component II: MWH26_00535, MWH26_05835.
2. Anthranilate => N-(5-Phospho-D-ribosyl)anthranilate. N-(5-Phospho-D-ribosyl)anthranilate + Diphosphate <=> Anthranilate + 5-Phospho-alpha-D-ribose 1-diphosphate (R01073, EC 2.4.2.18). Catalysed by anthranilate phosphoribosyltransferase: trpD (MWH26_05840).
3. N-(5-Phospho-D-ribosyl)anthranilate <=> 1-(2-Carboxyphenylamino)-1-deoxy-D-ribulose 5-phosphate (R03509, EC 5.3.1.24). Catalysed by phosphoribosylanthranilate isomerase: MWH26_05850, MWH26_08375.
4. 1-(2-Carboxyphenylamino)-1-deoxy-D-ribulose 5-phosphate => Indoleglycerol phosphate. 1-(2-Carboxyphenylamino)-1-deoxy-D-ribulose 5-phosphate <=> Indoleglycerol phosphate + CO2 + H2O (R03508, EC 4.1.1.48). Catalysed by indole-3-glycerol phosphate synthase: trpC (MWH26_05845).
5. Indoleglycerol phosphate => L-Tryptophan. L-Serine + Indoleglycerol phosphate <=> L-Tryptophan + D-Glyceraldehyde 3-phosphate + H2O (R02722, EC 4.2.1.20). Catalysed by tryptophan synthase alpha chain: trpA (MWH26_05860); tryptophan synthase beta chain: trpB (MWH26_05855).

Glycolysis, core module involving three-carbon compounds (module M00002, complete in this genome)
1. Glycerone phosphate <=> D-Glyceraldehyde 3-phosphate. D-Glyceraldehyde 3-phosphate <=> Glycerone phosphate (R01015, EC 5.3.1.1). Catalysed by triosephosphate isomerase (TIM): tpiA (MWH26_00885).
2. D-Glyceraldehyde 3-phosphate <=> 3-Phospho-D-glyceroyl phosphate. D-Glyceraldehyde 3-phosphate + Orthophosphate + NAD+ <=> 3-Phospho-D-glyceroyl phosphate + NADH + H+ (R01061, EC 1.2.1.12). Catalysed by glyceraldehyde 3-phosphate dehydrogenase (phosphorylating): gap (MWH26_09965).
3. 3-Phospho-D-glyceroyl phosphate <=> 3-Phospho-D-glycerate. ATP + 3-Phospho-D-glycerate <=> ADP + 3-Phospho-D-glyceroyl phosphate (R01512, EC 2.7.2.3). Catalysed by phosphoglycerate kinase: MWH26_04550.
4. 3-Phospho-D-glycerate <=> 2-Phospho-D-glycerate. 2-Phospho-D-glycerate <=> 3-Phospho-D-glycerate (R01518, EC 5.4.2.12). Catalysed by 2,3-bisphosphoglycerate-independent phosphoglycerate mutase: gpmI (MWH26_17510).
5. 2-Phospho-D-glycerate <=> Phosphoenolpyruvate. 2-Phospho-D-glycerate <=> Phosphoenolpyruvate + H2O (R00658, EC 4.2.1.11). Catalysed by enolase 1/2/3: eno (MWH26_14770).
6. Phosphoenolpyruvate => Pyruvate. ATP + Pyruvate <=> ADP + Phosphoenolpyruvate (R00200, EC 2.7.1.40). Catalysed by pyruvate kinase: pyk (MWH26_02425).

Pentose phosphate pathway, non-oxidative phase, fructose-6P => ribose-5P (module M00007, complete in this genome)
1. D-Fructose 6-phosphate + D-Glyceraldehyde 3-phosphate <=> D-Erythrose 4-phosphate + D-Xylulose 5-phosphate (R01067, EC 2.2.1.1). Catalysed by transketolase: MWH26_10295, MWH26_10310, tkt (MWH26_10985).
2. D-Erythrose 4-phosphate + D-Fructose 6-phosphate <=> Sedoheptulose 7-phosphate + D-Glyceraldehyde 3-phosphate. Sedoheptulose 7-phosphate + D-Glyceraldehyde 3-phosphate <=> D-Erythrose 4-phosphate + D-Fructose 6-phosphate (R08575, EC 2.2.1.2). Catalysed by transaldolase: fsa (MWH26_06140), tal (MWH26_10990).
3. Sedoheptulose 7-phosphate + D-Glyceraldehyde 3-phosphate <=> D-Ribose 5-phosphate + D-Xylulose 5-phosphate (R01641, EC 2.2.1.1). Catalysed by transketolase: MWH26_10295, MWH26_10310, tkt.
4. D-Xylulose 5-phosphate <=> D-Ribulose 5-phosphate. D-Ribulose 5-phosphate <=> D-Xylulose 5-phosphate (R01529, EC 5.1.3.1). Catalysed by ribulose-phosphate 3-epimerase: rpe (MWH26_08400).
5. D-Ribulose 5-phosphate <=> D-Ribose 5-phosphate. D-Ribose 5-phosphate <=> D-Ribulose 5-phosphate (R01056, EC 5.3.1.6). Catalysed by ribose 5-phosphate isomerase B: rpiB (MWH26_17850).

Citrate cycle, first carbon oxidation, oxaloacetate => 2-oxoglutarate (module M00010, complete in this genome)
1. Oxaloacetate + Acetyl-CoA => Citrate. Citrate + CoA <=> Acetyl-CoA + H2O + Oxaloacetate (R00351, EC 2.3.3.1). Catalysed by citrate synthase: MWH26_07930.
2. Citrate => Isocitrate. Citrate <=> cis-Aconitate + H2O (R01325, EC 4.2.1.3). Catalysed by aconitate hydratase: MWH26_04310. Then: Isocitrate <=> cis-Aconitate + H2O (R01900, EC 4.2.1.3). Catalysed by aconitate hydratase: MWH26_04310. Alternatively: Citrate <=> Isocitrate (R01324, EC 4.2.1.3). Catalysed by aconitate hydratase: MWH26_04310.
3. Isocitrate => 2-Oxoglutarate. Isocitrate + NADP+ <=> Oxalosuccinate + NADPH + H+ (R01899, EC 1.1.1.42). Catalysed by isocitrate dehydrogenase: icd (MWH26_01815). Then: Oxalosuccinate <=> 2-Oxoglutarate + CO2 (R00268, EC 1.1.1.42). Catalysed by isocitrate dehydrogenase: icd. Alternatively: Isocitrate + NADP+ <=> 2-Oxoglutarate + CO2 + NADPH + H+ (R00267, EC 1.1.1.42). Catalysed by isocitrate dehydrogenase: icd. Alternatively: Isocitrate + NAD+ <=> 2-Oxoglutarate + CO2 + NADH + H+ (R00709, EC 1.1.1.41). Catalysed by isocitrate dehydrogenase (NAD+): MWH26_18485.

Cysteine biosynthesis, serine => cysteine (module M00021, complete in this genome)
1. L-Serine => O-Acetyl-L-serine. L-Serine + Acetyl-CoA <=> O-Acetyl-L-serine + CoA (R00586, EC 2.3.1.30). Catalysed by serine O-acetyltransferase: MWH26_02625.
2. O-Acetyl-L-serine + Hydrogen sulfide => L-Cysteine. O-Acetyl-L-serine + Hydrogen sulfide <=> L-Cysteine + Acetate (R00897, EC 2.5.1.47). Catalysed by cysteine synthase: cysK (MWH26_02630).

Lysine biosynthesis, succinyl-DAP pathway, aspartate => lysine (module M00016, partly present)
1. L-Aspartate => 4-Phospho-L-aspartate. Reaction R00480 (MWH26_05275, MWH26_07205, thrA), as in step 1 of module M00017.
2. 4-Phospho-L-aspartate => L-Aspartate 4-semialdehyde. Reaction R02291 (MWH26_15540), as in step 2 of module M00017.
3. L-Aspartate 4-semialdehyde => (2S,4S)-4-Hydroxy-2,3,4,5-tetrahydrodipicolinate. Reaction R10147 (dapA), as in step 3 of module M00527.
4. (2S,4S)-4-Hydroxy-2,3,4,5-tetrahydrodipicolinate => 2,3,4,5-Tetrahydrodipicolinate. Reaction R04198 (dapB), as in step 4 of module M00527. Alternatively: Reaction R04199 (dapB), as in step 4 of module M00527.
5. 2,3,4,5-Tetrahydrodipicolinate => N-Succinyl-2-L-amino-6-oxoheptanedioate. Succinyl-CoA + 2,3,4,5-Tetrahydrodipicolinate + H2O <=> CoA + N-Succinyl-2-L-amino-6-oxoheptanedioate (R04365, EC 2.3.1.117). Catalysed by 2,3,4,5-tetrahydropyridine-2,6-dicarboxylate N-succinyltransferase: MWH26_07955.
6. N-Succinyl-2-L-amino-6-oxoheptanedioate => N-Succinyl-LL-2,6-diaminoheptanedioate. N-Succinyl-LL-2,6-diaminoheptanedioate + 2-Oxoglutarate <=> N-Succinyl-2-L-amino-6-oxoheptanedioate + L-Glutamate (R04475, EC 2.6.1.17). Catalysed by acetylornithine/N-succinyldiaminopimelate aminotransferase: MWH26_03760, MWH26_10355.
7. N-Succinyl-LL-2,6-diaminoheptanedioate => LL-2,6-Diaminoheptanedioate. Reaction R02734.
8. LL-2,6-Diaminoheptanedioate => meso-2,6-Diaminoheptanedioate. Reaction R02735 (dapF), as in step 6 of module M00527.
9. meso-2,6-Diaminoheptanedioate => L-Lysine. Reaction R00451 (lysA), as in step 7 of module M00527.

Shikimate pathway, phosphoenolpyruvate + erythrose-4P => chorismate (module M00022, partly present)
1. Phosphoenolpyruvate + D-Erythrose 4-phosphate => 2-Dehydro-3-deoxy-D-arabino-heptonate 7-phosphate. Phosphoenolpyruvate + D-Erythrose 4-phosphate + H2O <=> 2-Dehydro-3-deoxy-D-arabino-heptonate 7-phosphate + Orthophosphate (R01826, EC 2.5.1.54). Catalysed by 3-deoxy-7-phosphoheptulonate synthase: aroF (MWH26_05865).
2. 2-Dehydro-3-deoxy-D-arabino-heptonate 7-phosphate => 3-Dehydroquinate. 2-Dehydro-3-deoxy-D-arabino-heptonate 7-phosphate <=> 3-Dehydroquinate + Orthophosphate (R03083, EC 4.2.3.4). Catalysed by 3-dehydroquinate synthase: aroB (MWH26_03185).
3. 3-Dehydroquinate => 3-Dehydroshikimate. 3-Dehydroquinate <=> 3-Dehydroshikimate + H2O (R03084, EC 4.2.1.10). Catalysed by 3-dehydroquinate dehydratase II: aroQ (MWH26_07295).
4. 3-Dehydroshikimate => Shikimate. Reaction R02413.
5. Shikimate => Shikimate 3-phosphate. ATP + Shikimate <=> ADP + Shikimate 3-phosphate (R02412, EC 2.7.1.71). Catalysed by shikimate kinase: MWH26_16625.
6. Shikimate 3-phosphate => 5-O-(1-Carboxyvinyl)-3-phosphoshikimate. Phosphoenolpyruvate + Shikimate 3-phosphate <=> Orthophosphate + 5-O-(1-Carboxyvinyl)-3-phosphoshikimate (R03460, EC 2.5.1.19). Catalysed by 3-phosphoshikimate 1-carboxyvinyltransferase: MWH26_03190.
7. 5-O-(1-Carboxyvinyl)-3-phosphoshikimate => Chorismate. 5-O-(1-Carboxyvinyl)-3-phosphoshikimate <=> Chorismate + Orthophosphate (R01714, EC 4.2.3.5). Catalysed by chorismate synthase: aroC (MWH26_14240).

Arginine biosynthesis, glutamate => acetylcitrulline => arginine (module M00845, partly present)
1. L-Glutamate => N-Acetyl-L-glutamate. Reaction R00259.
2. N-Acetyl-L-glutamate => N-Acetyl-L-glutamate 5-phosphate. ATP + N-Acetyl-L-glutamate <=> ADP + N-Acetyl-L-glutamate 5-phosphate (R02649, EC 2.7.2.8). Catalysed by acetylglutamate kinase: argB (MWH26_03740).
3. N-Acetyl-L-glutamate 5-phosphate => N-Acetyl-L-glutamate 5-semialdehyde. N-Acetyl-L-glutamate 5-semialdehyde + Orthophosphate + NADP+ <=> N-Acetyl-L-glutamate 5-phosphate + NADPH + H+ (R03443, EC 1.2.1.38). Catalysed by N-acetyl-gamma-glutamyl-phosphate reductase: argC (MWH26_03755).
4. N-Acetyl-L-glutamate 5-semialdehyde => N-Acetylornithine. N-Acetylornithine + 2-Oxoglutarate <=> N-Acetyl-L-glutamate 5-semialdehyde + L-Glutamate (R02283, EC 2.6.1.11). Catalysed by acetylornithine/N-succinyldiaminopimelate aminotransferase: MWH26_03760, MWH26_10355.
5. N-Acetylornithine + Carbamoyl phosphate => N-Acetyl-L-citrulline. Reaction R07245.
6. N-Acetyl-L-citrulline => L-Citrulline. N-Acetyl-L-citrulline + H2O <=> Acetate + L-Citrulline (R09107, EC 3.5.1.16). Catalysed by acetylornithine deacetylase: MWH26_03735.
7. L-Citrulline + L-Aspartate => N-(L-Arginino)succinate. ATP + L-Citrulline + L-Aspartate <=> AMP + Diphosphate + N-(L-Arginino)succinate (R01954, EC 6.3.4.5). Catalysed by argininosuccinate synthase: argG (MWH26_03750).
8. N-(L-Arginino)succinate => L-Arginine + Fumarate. N-(L-Arginino)succinate <=> Fumarate + L-Arginine (R01086, EC 4.3.2.1). Catalysed by argininosuccinate lyase: argH (MWH26_03730).

Phenylalanine biosynthesis, chorismate => phenylpyruvate => phenylalanine (module M00024, partly present)
1. Chorismate <=> Prephenate (R01715, EC 5.4.99.5). Catalysed by chorismate mutase: MWH26_17690.
2. Prephenate => Phenylpyruvate. Prephenate <=> Phenylpyruvate + H2O + CO2 (R01373, EC 4.2.1.51). Catalysed by prephenate dehydratase: MWH26_17675.
3. Phenylpyruvate => L-Phenylalanine. L-Phenylalanine + 2-Oxoglutarate <=> Phenylpyruvate + L-Glutamate (R00694, EC 2.6.1.1, 2.6.1.9). Catalysed by aspartate aminotransferase: MWH26_01775, MWH26_03625, MWH26_07495, MWH26_11535; histidinol-phosphate aminotransferase: hisC.

Tyrosine biosynthesis, chorismate => HPP => tyrosine (module M00025, partly present)
1. Chorismate => Prephenate. Reaction R01715 (MWH26_17690), as in step 1 of module M00024.
2. Prephenate => 3-(4-Hydroxyphenyl)pyruvate. Prephenate + NAD+ <=> 3-(4-Hydroxyphenyl)pyruvate + CO2 + NADH + H+ (R01728, EC 1.3.1.12). Catalysed by prephenate dehydrogenase: MWH26_17685.
3. 3-(4-Hydroxyphenyl)pyruvate => L-Tyrosine. L-Tyrosine + 2-Oxoglutarate <=> 3-(4-Hydroxyphenyl)pyruvate + L-Glutamate (R00734, EC 2.6.1.1, 2.6.1.9). Catalysed by aspartate aminotransferase: MWH26_01775, MWH26_03625, MWH26_07495, MWH26_11535; histidinol-phosphate aminotransferase: hisC.

Isoleucine biosynthesis, pyruvate => 2-oxobutanoate (module M00535, partly present)
1. Pyruvate => (R)-2-Methylmalate. Reaction R07399.
2. (R)-2-Methylmalate => 2-Methylmaleate. (R)-2-Methylmalate <=> 2-Methylmaleate + H2O (R03896, EC 4.2.1.35). Catalysed by 3-isopropylmalate/(R)-2-methylmalate dehydratase large subunit: leuC (MWH26_11920); 3-isopropylmalate/(R)-2-methylmalate dehydratase small subunit: leuD (MWH26_11925).
3. 2-Methylmaleate => D-erythro-3-Methylmalate. 2-Methylmaleate + H2O <=> D-erythro-3-Methylmalate (R03898, EC 4.2.1.35). Catalysed by 3-isopropylmalate/(R)-2-methylmalate dehydratase large subunit: leuC; 3-isopropylmalate/(R)-2-methylmalate dehydratase small subunit: leuD.
4. D-erythro-3-Methylmalate => 2-Oxobutanoate. 2-Oxobutanoate + CO2 + NADH + H+ <=> D-erythro-3-Methylmalate + NAD+ (R00994, EC 1.1.1.85). Catalysed by 3-isopropylmalate dehydrogenase: leuB (MWH26_11930).

Serine biosynthesis, glycerate-3P => serine (module M00020, partly present)
1. 3-Phospho-D-glycerate <=> 3-Phosphonooxypyruvate. 3-Phospho-D-glycerate + NAD+ <=> 3-Phosphonooxypyruvate + NADH + H+ (R01513, EC 1.1.1.95). Catalysed by D-3-phosphoglycerate dehydrogenase / 2-oxoglutarate reductase: MWH26_06870, serA (MWH26_12645).
2. 3-Phosphonooxypyruvate <=> O-Phospho-L-serine. O-Phospho-L-serine + 2-Oxoglutarate <=> 3-Phosphonooxypyruvate + L-Glutamate (R04173, EC 2.6.1.52). Catalysed by phosphoserine aminotransferase: MWH26_07290.
3. O-Phospho-L-serine => L-Serine. Reaction R00582.

Formaldehyde assimilation, ribulose monophosphate pathway (module M00345, partly present)
1. D-Ribulose 5-phosphate + Formaldehyde <=> D-arabino-Hex-3-ulose 6-phosphate. Reaction R05338.
2. D-arabino-Hex-3-ulose 6-phosphate <=> D-Fructose 6-phosphate. Reaction R05339.
3. D-Fructose 6-phosphate <=> D-Fructose 1,6-bisphosphate. ATP + D-Fructose 6-phosphate <=> ADP + D-Fructose 1,6-bisphosphate (R00756, EC 2.7.1.11). Catalysed by 6-phosphofructokinase 1: pfkA (MWH26_10365); 6-phosphofructokinase 2: MWH26_01615.
4. D-Fructose 1,6-bisphosphate <=> D-Glyceraldehyde 3-phosphate. D-Fructose 1,6-bisphosphate <=> Glycerone phosphate + D-Glyceraldehyde 3-phosphate (R01068, EC 4.1.2.13). Catalysed by fructose-bisphosphate aldolase, class II: fbaA (MWH26_02460); fructose-bisphosphate aldolase, class I: MWH26_13870.

Further reactions
* 3-Methyl-2-oxobutanoic acid <=> L-Valine. L-Valine + 2-Oxoglutarate <=> 3-Methyl-2-oxobutanoic acid + L-Glutamate (R01214, EC 2.6.1.42). Catalysed by branched-chain amino acid aminotransferase: MWH26_13165.
* (S)-3-Methyl-2-oxopentanoic acid <=> L-Isoleucine. L-Isoleucine + 2-Oxoglutarate <=> (S)-3-Methyl-2-oxopentanoic acid + L-Glutamate (R02199, EC 2.6.1.42). Catalysed by branched-chain amino acid aminotransferase: MWH26_13165.
* L-Threonine => 2-Oxobutanoate. L-Threonine <=> 2-Oxobutanoate + Ammonia (R00996, EC 4.3.1.19). Catalysed by threonine dehydratase: MWH26_08270.
* L-Methionine => S-Adenosyl-L-methionine. Orthophosphate + Diphosphate + S-Adenosyl-L-methionine <=> ATP + L-Methionine + H2O (R00177, EC 2.5.1.6). Catalysed by S-adenosylmethionine synthetase: metK (MWH26_15465).
* N-Acetylornithine => L-Ornithine. N-Acetylornithine + H2O <=> Acetate + L-Ornithine (R00669, EC 3.5.1.16). Catalysed by acetylornithine deacetylase: MWH26_03735.
* L-Arginine => L-Ornithine + Urea. L-Arginine + H2O <=> L-Ornithine + Urea (R00551, EC 3.5.3.1). Catalysed by arginase: MWH26_12175.
* O-Phospho-L-homoserine => L-Threonine. O-Phospho-L-homoserine + H2O <=> L-Threonine + Orthophosphate (R01466, EC 4.2.3.1). Catalysed by threonine synthase: MWH26_02195, thrC (MWH26_17550).
* (S)-1-Pyrroline-5-carboxylate => L-Proline. L-Proline + NADP+ <=> (S)-1-Pyrroline-5-carboxylate + NADPH + H+ (R01251, EC 1.5.1.2). Catalysed by pyrroline-5-carboxylate reductase: proC (MWH26_07610).
* L-Arogenate => L-Phenylalanine. L-Arogenate <=> L-Phenylalanine + H2O + CO2 (R00691, EC 4.2.1.51). Catalysed by prephenate dehydratase: MWH26_17675.
* D-Ribose 5-phosphate => 5-Phospho-alpha-D-ribose 1-diphosphate. ATP + D-Ribose 5-phosphate <=> AMP + 5-Phospho-alpha-D-ribose 1-diphosphate (R01049, EC 2.7.6.1). Catalysed by ribose-phosphate pyrophosphokinase: MWH26_02330.
* Pyruvate => Oxaloacetate. ATP + Pyruvate + HCO3- <=> ADP + Orthophosphate + Oxaloacetate (R00344, EC 6.4.1.1). Catalysed by pyruvate carboxylase: MWH26_05930.
* 3-Methyl-2-oxobutanoic acid => alpha-Isopropylmalate. alpha-Isopropylmalate + CoA <=> Acetyl-CoA + 3-Methyl-2-oxobutanoic acid + H2O (R01213, EC 2.3.3.13). Catalysed by 2-isopropylmalate synthase: MWH26_11915.
* alpha-Isopropylmalate => (2R,3S)-3-Isopropylmalate. (2R,3S)-3-Isopropylmalate <=> alpha-Isopropylmalate (R10170, EC 4.2.1.33). Catalysed by 3-isopropylmalate/(R)-2-methylmalate dehydratase large subunit: leuC; 3-isopropylmalate/(R)-2-methylmalate dehydratase small subunit: leuD.
* (2R,3S)-3-Isopropylmalate => 4-Methyl-2-oxopentanoate. (2R,3S)-3-Isopropylmalate + NAD+ <=> 4-Methyl-2-oxopentanoate + CO2 + NADH + H+ (R10052, EC 1.1.1.85). Catalysed by 3-isopropylmalate dehydrogenase: leuB.
* L-Aspartate <=> Oxaloacetate. L-Aspartate + 2-Oxoglutarate <=> Oxaloacetate + L-Glutamate (R00355, EC 2.6.1.1). Catalysed by aspartate aminotransferase: MWH26_01775, MWH26_03625, MWH26_07495, MWH26_11535.
* L-Aspartate => L-Asparagine. ATP + L-Aspartate + Ammonia <=> AMP + Diphosphate + L-Asparagine (R00483, EC 6.3.1.1). Catalysed by aspartate--ammonia ligase: asnA (MWH26_10755).
* L-Aspartate => L-Asparagine. ATP + L-Aspartate + L-Glutamine + H2O <=> AMP + Diphosphate + L-Asparagine + L-Glutamate (R00578, EC 6.3.5.4). Catalysed by asparagine synthase (glutamine-hydrolysing): asnB (MWH26_02665).
* L-Glutamate => L-Glutamine. ATP + L-Glutamate + Ammonia <=> ADP + Orthophosphate + L-Glutamine (R00253, EC 6.3.1.2). Catalysed by glutamine synthetase: MWH26_09235.
* L-Threonine <=> Glycine. L-Threonine <=> Glycine + Acetaldehyde (R00751, EC 4.1.2.48). Catalysed by threonine aldolase: MWH26_11640.
* Glycine <=> L-Serine. 5,10-Methylenetetrahydrofolate + Glycine + H2O <=> Tetrahydrofolate + L-Serine (R00945, EC 2.1.2.1). Catalysed by glycine hydroxymethyltransferase: MWH26_17840.
* L-Serine => Pyruvate. L-Serine <=> Pyruvate + Ammonia (R00220, EC 4.3.1.17, 4.3.1.19). Catalysed by L-serine dehydratase: sdaAA (MWH26_00325), sdaAB (MWH26_08675); threonine dehydratase: MWH26_08270.
* (S)-1-Pyrroline-5-carboxylate => L-Proline. L-Proline + NAD+ <=> (S)-1-Pyrroline-5-carboxylate + NADH + H+ (R01248, EC 1.5.1.2). Catalysed by pyrroline-5-carboxylate reductase: proC.
* O-Phospho-L-serine => L-Cysteine. O-Phospho-L-serine + Hydrogen sulfide <=> L-Cysteine + Orthophosphate (R07274, EC 2.5.1.47). Catalysed by cysteine synthase: cysK.
* L-Phenylalanine => L-Tyrosine. Tetrahydrobiopterin + L-Phenylalanine + Oxygen <=> Dihydrobiopterin + L-Tyrosine + H2O (R01795, EC 1.14.16.1). Catalysed by phenylalanine-4-hydroxylase: MWH26_05885, MWH26_05890.
* L-Histidinol => L-Histidine. L-Histidinol + 2 NAD+ + H2O <=> L-Histidine + 2 NADH + 2 H+ (R01158, EC 1.1.1.23). Catalysed by histidinol dehydrogenase: hisD.
* L-Leucine <=> 4-Methyl-2-oxopentanoate. L-Leucine + 2-Oxoglutarate <=> 4-Methyl-2-oxopentanoate + L-Glutamate (R01090, EC 2.6.1.42). Catalysed by branched-chain amino acid aminotransferase: MWH26_13165.

Modules complete in this genome
* Lysine biosynthesis, DAP aminotransferase pathway, aspartate => lysine (M00527)
* Cysteine biosynthesis, serine => cysteine (M00021)
* Tryptophan biosynthesis, chorismate => tryptophan (M00023)
* Histidine biosynthesis, PRPP => histidine (M00026)
* Citrate cycle, first carbon oxidation, oxaloacetate => 2-oxoglutarate (M00010)
* Glycolysis, core module involving three-carbon compounds (M00002)
* PRPP biosynthesis, ribose-5P => PRPP (M00005)
* Pentose phosphate pathway, non-oxidative phase, fructose-6P => ribose-5P (M00007)
* Methionine biosynthesis, aspartate => homoserine => methionine (M00017)
* Threonine biosynthesis, aspartate => homoserine => threonine (M00018)
* Leucine biosynthesis, 2-oxoisovalerate => 2-oxoisocaproate (M00432)
